AGORA2 Streptococcus agalactiae str Gottschalk 31825: Phenylalanine metabolism
Organism: Streptococcus agalactiae str Gottschalk 31825
11 reactions and 16 genes.

- D-Erythrose 4-phosphate + Water + Phosphoenolpyruvate → 2-Dehydro-3-deoxy-D-arabino-heptonate 7-phosphate + hydrogenphosphate in the cytosol. 3-deoxy-D-arabino-heptulosonate 7-phosphate synthetase (EC 4.1.2.15), encoded by SAG0213_RS117175 and unknown genes.
- 2-Dehydro-3-deoxy-D-arabino-heptonate 7-phosphate → 3-Dehydroquinate + hydrogenphosphate in the cytosol. 3-dehydroquinate synthase (EC 4.2.3.4), encoded by WP_001195736.1 or SAG0213_RS118555.
- 3-Dehydroquinate → 3-Dehydroshikimate + Water in the cytosol. 3-dehydroquinate dehydratase, irreversible (EC 4.2.1.10), encoded by SAG0213_RS118550 or WP_000589158.1.
- 3-Dehydroshikimate + proton + Nicotinamide adenine dinucleotide phosphate - reduced ⇌ Nicotinamide adenine dinucleotide phosphate + Shikimate in the cytosol. shikimate dehydrogenase (EC 1.1.1.25), encoded by SAG0213_RS117205 or aroE.
- ATP + Shikimate → ADP + proton + Shikimate 5-phosphate in the cytosol. shikimate kinase (EC 2.7.1.71), encoded by 1105240.3.1379_1.peg.
- Phosphoenolpyruvate + Shikimate 5-phosphate ⇌ 5-O-(1-Carboxyvinyl)-3-phosphoshikimate + hydrogenphosphate in the cytosol. 3-phosphoshikimate 1-carboxyvinyltransferase (EC 2.5.1.19), encoded by 1105240.3.1378_6.peg.
- 5-O-(1-Carboxyvinyl)-3-phosphoshikimate → chorismate + hydrogenphosphate in the cytosol. chorismate synthase (EC 4.2.3.5), encoded by 1105240.3.407_9.peg.
- chorismate → Prephenate in the cytosol. chorismate mutase (EC 5.4.99.5), encoded by 1105240.3.1353_10.peg or 1105240.3.1729_10.peg.
- L-Arogenate + Oxaloacetate ⇌ L-aspartate + Prephenate in the cytosol. L-arogenate:2-oxoglutarate aminotransferase (EC 2.6.1.57), encoded by 1105240.3.1246_18.peg or 1105240.3.1339_21.peg.
- 2-Oxoglutarate + L-phenylalanine ⇌ L-glutamate + keto-phenylpyruvate in the cytosol. Phenylalanine Transaminase (EC 2.6.1.1, 2.6.1.42, 2.6.1.5, 2.6.1.57, 2.6.1.58, 2.6.1.9), encoded by 1105240.3.1246_18.peg or 1105240.3.1339_21.peg.
- proton + L-phenylalanine → Carbon dioxide + 2-phenylethanamine in the cytosol. L-Phenylalanine Carboxy-Lyase (EC 4.1.1.28, 4.1.1.53), encoded by SAG0213_RS113330 or WP_000019277.1.

Genes: 1105240.3.1353_10.peg, 1105240.3.1729_10.peg, 1105240.3.407_9.peg, SAG0213_RS117175, WP_001195736.1, SAG0213_RS118555, SAG0213_RS118550, WP_000589158.1, 1105240.3.1246_18.peg, 1105240.3.1339_21.peg, SAG0213_RS113330, WP_000019277.1, 1105240.3.1378_6.peg, SAG0213_RS117205, aroE, 1105240.3.1379_1.peg